Stanieria-Cyanosphaera (paromita98/RECONSTRUCTION-OF-GENOME-SCALE-METABOLIC-MODEL): N-acetylneuraminate and N-acetylmannosamine degradation I
Organism: Stanieria cyanosphaera
3 reactions.

reaction | equation | compartment | EC | gene rule | PMID
N-Acetylneuraminate pyruvate-lyase (N-acetyl-D-mannosamine-forming) | Neu5Ac ⇌ Pyruvate + N-Acetyl-D-mannosamine | cytosol | 4.1.3.3 | - | -
N-Acetylneuraminate pyruvate-lyase (N-acetyl-D-mannosamine-forming) | 5-acetamido-3,5-dideoxy-D-glycero-alpha-D-galacto-non-2-ulopyranosonate ⇌ Pyruvate + N-Acetyl-D-mannosamine | cytosol | 4.1.3.3 | - | -
N-Acetylneuraminate pyruvate-lyase (N-acetyl-D-mannosamine-forming) | 5-acetamido-3,5-dideoxy-D-glycero-beta-D-galacto-non-2-ulopyranosonate ⇌ Pyruvate + N-Acetyl-D-mannosamine | cytosol | 4.1.3.3 | - | -